# Cardiolipin Biosynthesis CL(i-14:0/a-15:0/18:2(9Z,11Z)/a-15:0)[rac] (SMP0417956)

Organism: Mus musculus
Category: Metabolite Pathway / Metabolic

## Summary
Cardiolipin (CL) is an important component of the inner mitochondrial membrane where it constitutes about 20% of the total lipid composition. It is essential for the optimal function of numerous enzymes that are involved in mitochondrial energy metabolism (Wikipedia). Cardiolipin biosynthesis occurs mainly in the mitochondria, but there also exists an alternative synthesis route for CDP-diacylglycerol that takes place in the endoplasmic reticulum. This second route may supplement this pathway. All membrane-localized enzymes are coloured dark green in the image. First, dihydroxyacetone phosphate (or glycerone phosphate) from glycolysis is used by the cytosolic enzyme glycerol-3-phosphate dehydrogenase [NAD(+)] to synthesize sn-glycerol 3-phosphate. Second, the mitochondrial outer membrane enzyme glycerol-3-phosphate acyltransferase esterifies an acyl-group to the sn-1 position of sn-glycerol 3-phosphate to form 1-acyl-sn-glycerol 3-phosphate (lysophosphatidic acid or LPA). Third, the enzyme 1-acyl-sn-glycerol-3-phosphate acyltransferase converts LPA into phosphatidic acid (PA or 1,2-diacyl-sn-glycerol 3-phosphate) by esterifying an acyl-group to the sn-2 position of the glycerol backbone. PA is then transferred to the inner mitochondrial membrane to continue cardiolipin synthesis. Fourth, magnesium-dependent phosphatidate cytidylyltransferase catalyzes the conversion of PA into CDP-diacylglycerol. Fifth, CDP-diacylglycerol--glycerol-3-phosphate 3-phosphatidyltransferase synthesizes phosphatidylglycerophosphate (PGP). Sixth, phosphatidylglycerophosphatase and protein-tyrosine phosphatase dephosphorylates PGP to form phosphatidylglycerol (PG). Last, cardiolipin synthase catalyzes the synthesis of cardiolipin by transferring a phosphatidyl group from a second CDP-diacylglycerol to PG. It requires a divalent metal cation cofactor.

## References
PMID 3027100, PMID 3755721, PMID 3015943, PMID 1721057, PMID 16682971, PMID 16141072